One subsystem of modelseedpy_model_04 (C-CoMP-STC/GEM-mit1002), a genome-scale metabolic model of an organism or community that the file does not name: 3 reactions and 5 genes.
The model file names no subsystems; reactions are grouped by the subsystem or pathway that their identifiers have in BiGG, VMH, KEGG or MetaCyc, so a group may be only a fragment of its pathway.

1. 5-demethylubiquinone-8 methyltransferase, EC 2.1.1.64
   S-Adenosyl-L-methionine + 2-Octaprenyl-3-methyl-5-hydroxy-6-methoxy-1,4-benzoquinol <=> S-Adenosyl-homocysteine + H+ + Ubiquinol-8  (cytosol)
   Genes: 2109 or 3656

2. 2-Octaprenyl-6-methoxy-benzoquinol methylase, EC 2.1.1.201
   S-Adenosyl-L-methionine + 2-Octaprenyl-6-methoxy-1,4-benzoquinol <=> S-Adenosyl-homocysteine + H+ + 2-Octaprenyl3-methyl-6-methoxy- 1,4-benzoquinol  (cytosol)
   Genes: 3512

3. GTP 7,8-8,9-dihydrolase, EC 3.5.4.16
   H2O + GTP => Formate + H+ + 7,8-Dihydroneopterin 3'-triphosphate  (cytosol)
   Genes: 3740 or 3636

Subsystem: superpathway of chorismate metabolism